Pathway: Carbon fixation pathways in prokaryotes - Neisseria meningitidis M01-240149 (serogroup B)
KEGG pathway nmm00720
Organism: Neisseria meningitidis M01-240149 (serogroup B) (Prokaryotes > Bacteria > Betaproteobacteria > Neisseria)
Genes are placed on KEGG's reference pathway by orthology. The organism may not use every step.
Class: Metabolism > Energy metabolism

[Phosphate acetyltransferase-acetate kinase pathway, acetyl-CoA => acetate (module M00579, complete in this genome)]
(1) Acetyl-CoA <=> Acetyl phosphate. Acetyl-CoA + Orthophosphate <=> CoA + Acetyl phosphate (R00230, EC 2.3.1.8). Catalysed by phosphate acetyltransferase: pta (NMBM01240149_1465).
(2) Acetyl phosphate <=> Acetate. ATP + Acetate <=> ADP + Acetyl phosphate (R00315, EC 2.7.2.1). Catalysed by acetate kinase: NMBM01240149_1653, NMBM01240149_0651.

[Reductive citrate cycle (Arnon-Buchanan cycle) (module M00173, partly present)]
(1) Acetyl-CoA => Pyruvate. Reaction R01196 or R10866. No gene is listed for this step.
(2) Pyruvate => Phosphoenolpyruvate. ATP + Pyruvate + H2O <=> AMP + Phosphoenolpyruvate + Orthophosphate (R00199, EC 2.7.9.2). Catalysed by pyruvate, water dikinase: ppsA (NMBM01240149_1478).
(3) Phosphoenolpyruvate => Oxaloacetate. Orthophosphate + Oxaloacetate <=> H2O + Phosphoenolpyruvate + CO2 (R00345, EC 4.1.1.31). Catalysed by phosphoenolpyruvate carboxylase: NMBM01240149_0120.
(4) Oxaloacetate => (S)-Malate. Reaction R00342. No gene is listed for this step.
(5) (S)-Malate <=> Fumarate. (S)-Malate <=> Fumarate + H2O (R01082, EC 4.2.1.2). Catalysed by fumarate hydratase, class I: NMBM01240149_0565; fumarate hydratase, class II: fumC (NMBM01240149_0706).
(6) Fumarate <=> Succinate. Quinone + Succinate <=> Hydroquinone + Fumarate (R02164, EC 1.3.5.1). Catalysed by succinate dehydrogenase flavoprotein subunit: sdhA (NMBM01240149_1138); succinate dehydrogenase iron-sulfur subunit: NMBM01240149_1137; succinate dehydrogenase cytochrome b subunit: sdhC (NMBM01240149_1140); succinate dehydrogenase membrane anchor subunit: sdhD (NMBM01240149_1139).
(7) Succinate => Succinyl-CoA. ATP + Succinate + CoA <=> ADP + Orthophosphate + Succinyl-CoA (R00405, EC 6.2.1.5). Catalysed by succinyl-CoA synthetase alpha subunit: NMBM01240149_1129; succinyl-CoA synthetase beta subunit: NMBM01240149_1130.
(8) Succinyl-CoA => 2-Oxoglutarate. Reaction R01197. No gene is listed for this step.
(9) 2-Oxoglutarate => Isocitrate. Isocitrate + NADP+ <=> 2-Oxoglutarate + CO2 + NADPH + H+ (R00267, EC 1.1.1.42). Catalysed by isocitrate dehydrogenase: NMBM01240149_1167.
(10) Isocitrate => cis-Aconitate. Isocitrate <=> cis-Aconitate + H2O (R01900, EC 4.2.1.3). Catalysed by aconitate hydratase 2 / 2-methylisocitrate dehydratase: acnB (NMBM01240149_0609).
(11) cis-Aconitate => Citrate. Citrate <=> cis-Aconitate + H2O (R01325, EC 4.2.1.3). Catalysed by aconitate hydratase 2 / 2-methylisocitrate dehydratase: acnB.
(12) Citrate => (3S)-Citryl-CoA. Reaction R01322. No gene is listed for this step.
(13) (3S)-Citryl-CoA => Oxaloacetate + Acetyl-CoA. Reaction R00354. No gene is listed for this step.

[Further reactions]
  Acetyl-CoA => Malonyl-CoA. ATP + Acetyl-CoA + HCO3- <=> ADP + Orthophosphate + Malonyl-CoA (R00742, EC 6.4.1.2). Catalysed by acetyl-CoA carboxylase, biotin carboxylase subunit: accC (NMBM01240149_0327); acetyl-CoA carboxylase carboxyl transferase subunit alpha: accA (NMBM01240149_0989); acetyl-CoA carboxylase carboxyl transferase subunit beta: accD (NMBM01240149_1414); acetyl-CoA carboxylase biotin carboxyl carrier protein: accB (NMBM01240149_0328).
  Formate + Tetrahydrofolate => 10-Formyltetrahydrofolate. Tetrahydrofolate + Formate + ATP <=> ADP + Orthophosphate + 10-Formyltetrahydrofolate (R00943, EC 6.3.4.3). Catalysed by formate--tetrahydrofolate ligase: NMBM01240149_0346.
  10-Formyltetrahydrofolate => 5,10-Methenyltetrahydrofolate. 5,10-Methenyltetrahydrofolate + H2O <=> 10-Formyltetrahydrofolate + H+ (R01655, EC 3.5.4.9). Catalysed by methylenetetrahydrofolate dehydrogenase (NADP+) / methenyltetrahydrofolate cyclohydrolase: NMBM01240149_0103.
  5,10-Methenyltetrahydrofolate => 5,10-Methylenetetrahydrofolate. 5,10-Methylenetetrahydrofolate + NADP+ <=> 5,10-Methenyltetrahydrofolate + NADPH (R01220, EC 1.5.1.5). Catalysed by methylenetetrahydrofolate dehydrogenase (NADP+) / methenyltetrahydrofolate cyclohydrolase: NMBM01240149_0103.
  5,10-Methylenetetrahydrofolate => 5-Methyltetrahydrofolate. 5-Methyltetrahydrofolate + NAD+ <=> 5,10-Methylenetetrahydrofolate + NADH + H+ (R07168, EC 1.5.1.54). Catalysed by methylenetetrahydrofolate reductase (NADH): metF (NMBM01240149_1144).

[Modules complete in this genome]
  Phosphate acetyltransferase-acetate kinase pathway, acetyl-CoA => acetate (M00579)
